Model Exported from COBRA Toolbox (pwendering/COMMIT): Reactions with no subsystem (part 6 of 9)
Organism: an organism or community that the file does not name
1659 reactions and 680 genes.

- H+ + Nicotinamide adenine dinucleotide - reduced + Trans-Hexadec-2-enoyl-[acyl-carrier protein] -> Nicotinamide adenine dinucleotide + hexadecanoyl acp in the cytosol. MNXR109258_c, encoded by Soil772|Soil772.peg.550.
- Nicotinamide adenine dinucleotide phosphate + 2 hexadecanoyl acp <-> H+ + 2 Trans-Hexadec-2-enoyl-[acyl-carrier protein] + Nicotinamide adenine dinucleotide phosphate - reduced in the cytosol. MNXR109259_c, encoded by Soil772|Soil772.peg.2195 or Soil772|Soil772.peg.1810.
- Acetyl-CoA + Malonyl-CoA <-> 2 Dodecanoyl ACP in the cytosol. R11671_c, encoded by Soil772|Soil772.peg.130 or Soil772|Soil772.peg.385 or Soil772|Soil772.peg.892 or Soil772|Soil772.peg.2853 or Soil772|Soil772.peg.893 or Soil772|Soil772.peg.890 or Soil772|Soil772.peg.1236 or Soil772|Soil772.peg.894.
- H+ + 2 Malonyl-[acyl-carrier protein] + 2 Dodecanoyl ACP -> 3 Acetoacetyl-ACP + CO2 + 2 3-Oxotetradecanoyl-[acyl-carrier protein] in the cytosol. MNXR109082_c, encoded by Soil772|Soil772.peg.9.
- 19 H+ + Acetoacetyl-ACP + 6 Malonyl-[acyl-carrier protein] + 13 Nicotinamide adenine dinucleotide phosphate - reduced -> 6 CO2 + 7 H2O + 13 Nicotinamide adenine dinucleotide phosphate + Cis-hexadec-9-enoyl-[acyl-carrier protein] (n-C16:1) + 6 Acyl carrier protein in the cytosol. MNXR96391_c, encoded by Soil772|Soil772.peg.1290 and Soil772|Soil772.peg.8 and Soil772|Soil772.peg.892 and Soil772|Soil772.peg.9.
- H2O + Cis-hexadec-9-enoyl-[acyl-carrier protein] (n-C16:1) -> H+ + Acyl carrier protein + Hexadecenoate (n-C16:1) in the cytosol. MNXR99103_c, encoded by Soil772|Soil772.peg.2865.
- 22 H+ + Acetoacetyl-ACP + 7 Malonyl-[acyl-carrier protein] + 15 Nicotinamide adenine dinucleotide phosphate - reduced -> 7 CO2 + 8 H2O + 15 Nicotinamide adenine dinucleotide phosphate + Cis-octadec-11-enoyl-[acyl-carrier protein] (n-C18:1) + 7 Acyl carrier protein in the cytosol. MNXR96398_c, encoded by Soil772|Soil772.peg.1290 and Soil772|Soil772.peg.8 and Soil772|Soil772.peg.890 and Soil772|Soil772.peg.892 and Soil772|Soil772.peg.9.
- Nicotinamide adenine dinucleotide phosphate + R 3 Hydroxybutanoyl acyl carrier protein <-> Acetoacetyl-ACP + Nicotinamide adenine dinucleotide phosphate - reduced in the cytosol. MNXR94951_c, encoded by Soil772|Soil772.peg.1158 or Soil772|Soil772.peg.344 or Soil772|Soil772.peg.2197 or Soil772|Soil772.peg.2195 or Soil772|Soil772.peg.892 or Soil772|Soil772.peg.833 or Soil772|Soil772.peg.2160.
- Nicotinamide adenine dinucleotide phosphate + 2 Dodecanoyl ACP <-> H+ + 2 Trans-Dodec-2-enoyl-[acyl-carrier protein] + Nicotinamide adenine dinucleotide phosphate - reduced in the cytosol. MNXR109081_c, encoded by Soil772|Soil772.peg.2195 or Soil772|Soil772.peg.1810.
- Coenzyme A + ATP + malonate <-> Diphosphate + AMP + Malonyl-CoA in the cytosol. R12300_c, encoded by Soil772|Soil772.peg.822 or Soil772|Soil772.peg.2283.
- Acetyl-CoA + a [carboxyl-carrier protein dimer]-N6-carboxybiotinyl-L-lysine -> Malonyl-CoA in the cytosol. MNXR123189_c, encoded by Soil772|Soil772.peg.972 or Soil772|Soil772.peg.1299.
- Acetyl-CoA -> H+ + Coenzyme A + an N-terminal L-alanyl-[S18 protein of 30S ribosome] in the cytosol. MNXR108806_c, encoded by Soil772|Soil772.peg.1501.
- Acetyl-CoA + D-Glucosamine 1-phosphate -> H+ + Coenzyme A + N-Acetyl-alpha-D-glucosamine 1-phosphate in the cytosol. MNXR109490_c, encoded by Soil772|Soil772.peg.2844.
- H+ + UTP + N-Acetyl-alpha-D-glucosamine 1-phosphate -> Diphosphate + UDP-N-acetyl-D-glucosamine in the cytosol. MNXR106519_c, encoded by Soil772|Soil772.peg.2844.
- UDP-N-acetyl-D-glucosamine + Phosphoenolpyruvate -> UDP N acetylglucosamine enolpyruvate + Phosphate in the cytosol. MNXR105032_c, encoded by Soil772|Soil772.peg.2657.
- Nicotinamide adenine dinucleotide phosphate + UDP MurNAc <-> H+ + UDP N acetylglucosamine enolpyruvate + Nicotinamide adenine dinucleotide phosphate - reduced in the cytosol. MNXR141983_c, encoded by Soil772|Soil772.peg.347.
- H+ + UDP N acetylglucosamine enolpyruvate + Nicotinamide adenine dinucleotide phosphate - reduced -> Nicotinamide adenine dinucleotide phosphate + UDP-N-acetyl-α-D-muramate in the cytosol. MNXR141027_c, encoded by Soil772|Soil772.peg.347.
- UDP-N-acetyl-α-D-muramate + Nicotinamide adenine dinucleotide <-> H+ + Nicotinamide adenine dinucleotide - reduced + UDP N acetylglucosamine enolpyruvate in the cytosol. MNXR108012_c, encoded by Soil772|Soil772.peg.347.
- UTP + N-Acetylmuramic acid alpha-1-phosphate <-> Diphosphate + UDP-N-acetyl-α-D-muramate in the cytosol. MNXR114329_c, encoded by Soil772|Soil772.peg.1251.
- Chitobiose + Phosphate <-> 2 N-Acetyl-D-glucosamine + N-Acetyl-alpha-D-glucosamine 1-phosphate in the cytosol. MNXR113339_c, encoded by Soil772|Soil772.peg.2337 or Soil772|Soil772.peg.2118.
- N-Acetyl-D-glucosamine + ATP -> H+ + N-Acetyl-D-glucosamine 6-phosphate + ADP in the cytosol. MNXR95249_c, no gene assigned.
- Acetyl-CoA + L-Serine -> Coenzyme A + O-Acetyl-L-serine in the cytosol. MNXR104275_c, encoded by Soil772|Soil772.peg.358 or Soil772|Soil772.peg.2480.
- Thiosulfate + O-Acetyl-L-serine + Reduced thioredoxin -> H+ + Sulfite + Oxidized thioredoxin + Acetate + L-Cysteine in the cytosol. MNXR95636_c, encoded by Soil772|Soil772.peg.845 or Soil772|Soil772.peg.473.
- ATP + D-4'-Phosphopantothenate + L-Cysteine -> 2 H+ + Diphosphate + AMP + N-((R)-4-Phosphopantothenoyl)-L-cysteine in the cytosol. MNXR103120_c, encoded by Soil772|Soil772.peg.2355.
- O2 + L-Cysteine -> H+ + 3-sulfino-L-alanine in the cytosol. MNXR96993_c, encoded by Soil772|Soil772.peg.357.
- H2O + 3-sulfino-L-alanine -> H+ + 2 Sulfite + L-Alanine in the cytosol. MNXR123155_c, encoded by Soil772|Soil772.peg.1245.
- 2-Oxoglutarate + L-Cysteine <-> 3-mercaptopyruvate + 2 L-Glutamate in the cytosol. MNXR96990_c, encoded by Soil772|Soil772.peg.1904.
- 3-mercaptopyruvate + 2 Reduced thioredoxin -> 2 Oxidized thioredoxin + Pyruvate + hydrogen sulfide in the cytosol. MNXR138585_c, encoded by Soil772|Soil772.peg.201.
- ATP + L-Glutamate -> ADP + Phosphate + a 5,10-methylenetetrahydrofolate in the cytosol. MNXR123156_c, encoded by Soil772|Soil772.peg.919.
- L-Glutamine + beta-D-Fructose 6-phosphate <-> D-Glucosamine 6-phosphate + 2 L-Glutamate in the cytosol. MNXR100107_c, encoded by Soil772|Soil772.peg.2085 or Soil772|Soil772.peg.2396.
- D-Glucosamine 6-phosphate + a phosphorylated phosphoglucosamine mutase -> glucosamine 1,6-diphosphate + a phosphoglucosamine mutase in the cytosol. MNXR120074_c, encoded by Soil772|Soil772.peg.623.
- glucosamine 1,6-diphosphate + a phosphoglucosamine mutase -> D-Glucosamine 1-phosphate + a phosphorylated phosphoglucosamine mutase in the cytosol. MNXR123389_c, encoded by Soil772|Soil772.peg.623.
- 2-Oxoglutarate + L-Phenylalanine <-> 3-phenyl-2-oxopropanoate + 2 L-Glutamate in the cytosol. MNXR126234_c, encoded by Soil772|Soil772.peg.1630 or Soil772|Soil772.peg.1904 or Soil772|Soil772.peg.1970.
- H+ + Prephenate <-> CO2 + 3-phenyl-2-oxopropanoate + H2O in the cytosol. MNXR126086_c, encoded by Soil772|Soil772.peg.745.
- 2 H2O + Nicotinamide adenine dinucleotide phosphate + (S)-1-pyrroline-5-carboxylate <-> H+ + Nicotinamide adenine dinucleotide phosphate - reduced + 2 L-Glutamate in the cytosol. MNXR138986_c, encoded by Soil772|Soil772.peg.2947.
- 2-Oxoglutarate + erythro-4-hydroxy-L-glutamate <-> 2 L-Glutamate + (4R)-4-hydroxy-2-oxoglutarate in the cytosol. MNXR109292_c, encoded by Soil772|Soil772.peg.807 or Soil772|Soil772.peg.1904.
- H2O + L-Cysteine -> 2 Ammonium + Pyruvate + hydrogen sulfide in the cytosol. MNXR96994_c, encoded by Soil772|Soil772.peg.2413 or Soil772|Soil772.peg.2481.
- Succinate + D-cystathionine <-> L-Cysteine + O-Succinyl-L-homoserine in the cytosol. MNXR107552_c, encoded by Soil772|Soil772.peg.2413 or Soil772|Soil772.peg.2481.
- L-Cysteine + O-Succinyl-L-homoserine -> Succinate + D-cystathionine in the cytosol. MNXR107552_c_r, encoded by Soil772|Soil772.peg.2413 or Soil772|Soil772.peg.2481.
- L-selenocysteine + O-Succinyl-L-homoserine <-> Succinate + L-selenocystathionine in the cytosol. MNXR104634_c, encoded by Soil772|Soil772.peg.2413 or Soil772|Soil772.peg.2481.
- seleno-L-homocysteine + L-Serine <-> H2O + L-selenocystathionine in the cytosol. MNXR104317_c, encoded by Soil772|Soil772.peg.2395.
- H2O + O-Succinyl-L-homoserine -> H+ + Ammonium + 2-Oxobutanoate + Succinate in the cytosol. MNXR104384_c, encoded by Soil772|Soil772.peg.2413.
- O-Acetyl-L-serine + 2 hydrogen selenide -> H+ + Acetate + L-selenocysteine in the cytosol. MNXR95414_c, encoded by Soil772|Soil772.peg.845 or Soil772|Soil772.peg.473 or Soil772|Soil772.peg.16.
- H2O + 2-Oxoglutarate + Acetyl-CoA <-> H+ + Coenzyme A + (2R)-homocitrate in the cytosol. MNXR106445_c, encoded by Soil772|Soil772.peg.1969.
- (2R)-homocitrate -> H2O + cis-homoaconitate in the cytosol. MNXR108174_c, encoded by Soil772|Soil772.peg.1971.
- (1R,2S)-homoisocitrate <-> H2O + cis-homoaconitate in the cytosol. MNXR100552_c, encoded by Soil772|Soil772.peg.1971.
- (2R)-homocitrate <-> (1R,2S)-homoisocitrate in the cytosol. MNXR113132_c, encoded by Soil772|Soil772.peg.1971.
- Nicotinamide adenine dinucleotide + (1R,2S)-homoisocitrate -> Nicotinamide adenine dinucleotide - reduced + CO2 + 2 Oxoadipate in the cytosol. MNXR107239_c, encoded by Soil772|Soil772.peg.172 or Soil772|Soil772.peg.1974.
- Coenzyme A + 2 Oxoadipate + Nicotinamide adenine dinucleotide -> Nicotinamide adenine dinucleotide - reduced + CO2 + Glutaryl-CoA in the cytosol. MNXR94818_c, encoded by Soil772|Soil772.peg.848.
- Nicotinamide adenine dinucleotide + (1R,2S)-homoisocitrate -> H+ + Nicotinamide adenine dinucleotide - reduced + oxalo-glutarate in the cytosol. MNXR138517_c, encoded by Soil772|Soil772.peg.172 or Soil772|Soil772.peg.1974.
- oxalo-glutarate -> CO2 + 2 Oxoadipate in the cytosol. MNXR102234_c, encoded by Soil772|Soil772.peg.172 or Soil772|Soil772.peg.1974.
- Coenzyme A + 3-oxopropanoate + Nicotinamide adenine dinucleotide phosphate <-> CO2 + Acetyl-CoA + Nicotinamide adenine dinucleotide phosphate - reduced in the cytosol. MNXR106650_c, encoded by Soil772|Soil772.peg.1159.
- H+ + Coenzyme A + 2 an N10-formyldihydrofolate <-> 2-Oxoglutarate + Acetyl-CoA in the cytosol. MNXR95653_c, encoded by Soil772|Soil772.peg.1969.
- 2-Oxoglutarate + Ornithine -> L-Glutamate 5-semialdehyde + L-Glutamate in the cytosol. MNXR102220_c, encoded by Soil772|Soil772.peg.1237.
- L-Proline + 2-Oxoglutarate + O2 -> CO2 + Succinate + trans 4 Hydroxy L proline in the cytosol. MNXR103186_c, encoded by Soil772|Soil772.peg.3041.
- Flavin adenine dinucleotide oxidized + trans 4 Hydroxy L proline <-> 3 Hydroxy L 1 pyrroline 5 carboxylate + Flavin adenine dinucleotide reduced in the cytosol. MNXR108080_c, encoded by Soil772|Soil772.peg.2947.
- 3 Hydroxy L 1 pyrroline 5 carboxylate + 2 H2O + Nicotinamide adenine dinucleotide <-> H+ + Nicotinamide adenine dinucleotide - reduced + erythro-4-hydroxy-L-glutamate in the cytosol. MNXR102616_c, encoded by Soil772|Soil772.peg.2947.
- 3 Hydroxy L 1 pyrroline 5 carboxylate + 2 H2O + Nicotinamide adenine dinucleotide phosphate <-> H+ + Nicotinamide adenine dinucleotide phosphate - reduced + erythro-4-hydroxy-L-glutamate in the cytosol. MNXR105368_c, encoded by Soil772|Soil772.peg.2947.
- Nicotinamide adenine dinucleotide + 2 trans 4 Hydroxy L proline <-> H+ + Nicotinamide adenine dinucleotide - reduced + 3 Hydroxy L 1 pyrroline 5 carboxylate in the cytosol. MNXR100698_c, encoded by Soil772|Soil772.peg.1486.
- Nicotinamide adenine dinucleotide phosphate + 2 trans 4 Hydroxy L proline <-> H+ + 3 Hydroxy L 1 pyrroline 5 carboxylate + Nicotinamide adenine dinucleotide phosphate - reduced in the cytosol. MNXR100699_c, encoded by Soil772|Soil772.peg.1486.
- H+ + a [2-oxoglutarate dehydrogenase E2 protein] N6-lipoyl-L-lysine + 2-Oxoglutarate -> a [2-oxoglutarate dehydrogenase E2 protein] N6-S-succinyldihydrolipoyl-L-lysine + CO2 in the cytosol. MNXR115229_c, encoded by Soil772|Soil772.peg.848.
- H+ + Ammonium + 2-Oxoglutarate + Nicotinamide adenine dinucleotide phosphate - reduced -> H2O + Nicotinamide adenine dinucleotide phosphate + L-Glutamate in the cytosol. MNXR100086_c, encoded by Soil772|Soil772.peg.1062.
- (R)-2-hydroxyglutarate + Nicotinamide adenine dinucleotide <-> H+ + Nicotinamide adenine dinucleotide - reduced + 2-Oxoglutarate in the cytosol. MNXR114634_c, encoded by Soil772|Soil772.peg.1266.
- L-Threonine + 2-Oxoglutarate + O2 -> CO2 + 4-Hydroxy-L-threonine + Succinate in the cytosol. MNXR118221_c, encoded by Soil772|Soil772.peg.2479.
- 4-Hydroxy-L-threonine + ATP -> H+ + ADP + O-Phospho-4-hydroxy-L-threonine in the cytosol. MNXR95023_c, no gene assigned.
- H2O + O-Phospho-4-hydroxy-L-threonine -> 4-Hydroxy-L-threonine + Phosphate in the cytosol. MNXR95024_c, encoded by Soil772|Soil772.peg.1967.
- 1-deoxy-D-xylulose 5-phosphate + O-Phospho-4-hydroxy-L-threonine + Nicotinamide adenine dinucleotide -> H+ + Nicotinamide adenine dinucleotide - reduced + CO2 + 2 H2O + Pyridoxine 5'-phosphate + Phosphate in the cytosol. MNXR102439_c, encoded by Soil772|Soil772.peg.1582 and Soil772|Soil772.peg.2253.
- O2 + Pyridoxine 5'-phosphate -> Pyridoxal 5'-phosphate + Hydrogen peroxide in the cytosol. MNXR102438_c, encoded by Soil772|Soil772.peg.1490.
- O-Phospho-4-hydroxy-L-threonine + Nicotinamide adenine dinucleotide -> Nicotinamide adenine dinucleotide - reduced + 3 Amino 2 oxopropyl phosphate + CO2 in the cytosol. MNXR109874_c, encoded by Soil772|Soil772.peg.1582.
- 3 Amino 2 oxopropyl phosphate + 1-deoxy-D-xylulose 5-phosphate -> H+ + 2 H2O + Pyridoxine 5'-phosphate + Phosphate in the cytosol. MNXR109875_c, encoded by Soil772|Soil772.peg.2253.
- D-threo-isocitrate + Nicotinamide adenine dinucleotide phosphate <-> CO2 + 2-Oxoglutarate + Nicotinamide adenine dinucleotide phosphate - reduced in the cytosol. MNXR115983_c, encoded by Soil772|Soil772.peg.2880.
- 2 H+ + 2-Oxoglutarate + L-Glutamine + 4 Reducedferredoxin -> 4 L-Glutamate + 4 Oxidizedferredoxin in the cytosol. MNXR100245_c, encoded by Soil772|Soil772.peg.1840.
- H2O + 2,5-dioxopentanoate + Nicotinamide adenine dinucleotide <-> H+ + Nicotinamide adenine dinucleotide - reduced + 2-Oxoglutarate in the cytosol. R11768_c, encoded by Soil772|Soil772.peg.1159 or Soil772|Soil772.peg.2201 or Soil772|Soil772.peg.342.
- H+ + H2O + 2,3,4,5-Tetrahydropyridine-2-carboxylate <-> L 2 Aminoadipate 6 semialdehyde in the cytosol. MNXR107438_c, no gene assigned.
- H2O + Nicotinamide adenine dinucleotide + L 2 Aminoadipate 6 semialdehyde -> 2 H+ + Nicotinamide adenine dinucleotide - reduced + L 2 Aminoadipate in the cytosol. MNXR95158_c, encoded by Soil772|Soil772.peg.342.
- H2O + L-Glutamine + 5-Phospho-alpha-D-ribose 1-diphosphate -> Diphosphate + L-Glutamate + 5-Phospho-beta-D-ribosylamine in the cytosol. MNXR100287_c, encoded by Soil772|Soil772.peg.916.
- Guanine + 5-Phospho-alpha-D-ribose 1-diphosphate -> Diphosphate + GMP in the cytosol. MNXR100409_c, encoded by Soil772|Soil772.peg.544.
- H+ + GMP + DATP <-> GDP + DADP in the cytosol. MNXR100145_c, encoded by Soil772|Soil772.peg.1683.
- ATP + DADP -> DATP + ADP in the cytosol. MNXR101940_c, encoded by Soil772|Soil772.peg.700.
- H+ + H2O + DATP -> DITP + Ammonium in the cytosol. MNXR97174_c, spontaneous (no gene).
- DITP + H2O -> H+ + Diphosphate + DIMP in the cytosol. MNXR102050_c, encoded by Soil772|Soil772.peg.1686.
- DIMP + H2O -> Phosphate + Deoxyinosine in the cytosol. MNXR102031_c, encoded by Soil772|Soil772.peg.484.
- H2O + DATP -> H+ + Diphosphate + DAMP in the cytosol. MNXR97173_c, encoded by Soil772|Soil772.peg.1463.
- H2O + DAMP -> Deoxyadenosine + Phosphate in the cytosol. MNXR102036_c, encoded by Soil772|Soil772.peg.484.
- ATP + Deoxyadenosine -> H+ + DAMP + ADP in the cytosol. MNXR97079_c, no gene assigned.
- ATP + DAMP -> DADP + ADP in the cytosol. MNXR96117_c, encoded by Soil772|Soil772.peg.3046.
- H+ + DADP + Phosphoenolpyruvate -> Pyruvate + DATP in the cytosol. MNXR97145_c, encoded by Soil772|Soil772.peg.2382.
- 2 H+ + GMP + Nicotinamide adenine dinucleotide phosphate - reduced -> IMP + 2 Ammonium + Nicotinamide adenine dinucleotide phosphate in the cytosol. MNXR100382_c, encoded by Soil772|Soil772.peg.709.
- IMP + L-Aspartate + GTP -> 2 H+ + GDP + Phosphate + Adenylosuccinate in the cytosol. MNXR140004_c, encoded by Soil772|Soil772.peg.778.
- Adenylosuccinate -> AMP + Fumarate in the cytosol. MNXR140008_c, encoded by Soil772|Soil772.peg.840.
- IMP + H2O + Nicotinamide adenine dinucleotide <-> H+ + Nicotinamide adenine dinucleotide - reduced + XMP in the cytosol. MNXR100830_c, encoded by Soil772|Soil772.peg.2449 or Soil772|Soil772.peg.709.
- H2O + XMP -> Xanthosine + Phosphate in the cytosol. MNXR102029_c, encoded by Soil772|Soil772.peg.1060.
- H2O + Xanthosine -> Xanthine + D-Ribose in the cytosol. MNXR105245_c, encoded by Soil772|Soil772.peg.1672.
- Xanthine + 5-Phospho-alpha-D-ribose 1-diphosphate -> H+ + Diphosphate + XMP in the cytosol. MNXR105243_c, encoded by Soil772|Soil772.peg.544.
- H2O + XMP + ATP + L-Glutamine -> 2 H+ + Diphosphate + GMP + AMP + L-Glutamate in the cytosol. MNXR100384_c, encoded by Soil772|Soil772.peg.710.
- Ammonium + XMP + ATP -> 2 H+ + Diphosphate + GMP + AMP in the cytosol. MNXR100383_c, encoded by Soil772|Soil772.peg.710.
- D-Ribose + ATP -> H+ + ADP + 3 ribose 5 phosphate in the cytosol. MNXR140148_c, encoded by Soil772|Soil772.peg.2267.
- Alpha-D-Ribose 1-phosphate <-> 3 ribose 5 phosphate in the cytosol. MNXR106810_c, encoded by Soil772|Soil772.peg.2321 or Soil772|Soil772.peg.2357.
- IMP + H2O -> Hypoxanthine + 3 ribose 5 phosphate in the cytosol. MNXR106835_c, encoded by Soil772|Soil772.peg.2811.
- Alpha-D-Ribose 5-phosphate + ATP <-> H+ + AMP + 5-Phospho-alpha-D-ribose 1-diphosphate in the cytosol. MNXR103215_c, encoded by Soil772|Soil772.peg.1380.
- Uracil + 5-Phospho-alpha-D-ribose 1-diphosphate -> Diphosphate + UMP in the cytosol. MNXR105142_c, encoded by Soil772|Soil772.peg.1263.
- Orotate + 5-Phospho-alpha-D-ribose 1-diphosphate -> Diphosphate + Orotidine 5'-phosphate in the cytosol. MNXR102231_c, encoded by Soil772|Soil772.peg.1304.
- H+ + Orotidine 5'-phosphate -> CO2 + UMP in the cytosol. MNXR102190_c, encoded by Soil772|Soil772.peg.1543.
- Diphosphate + N-(5-Phospho-D-ribosyl)anthranilate <-> 2 3 Hydroxyanthranilate + 5-Phospho-alpha-D-ribose 1-diphosphate in the cytosol. MNXR95842_c, encoded by Soil772|Soil772.peg.1713.
- 3 Hydroxyanthranilate + O2 -> H+ + 2 Amino 3 carboxymuconate semialdehyde in the cytosol. MNXR94889_c, encoded by Soil772|Soil772.peg.943.
- 2 Amino 3 carboxymuconate semialdehyde -> H2O + Quinolinate in the cytosol. MNXR103396_c, encoded by Soil772|Soil772.peg.943.
- H+ + Nicotinamide adenine dinucleotide - reduced + 2 3 Hydroxyanthranilate + O2 <-> CO2 + 2 Ammonium + Catechol + Nicotinamide adenine dinucleotide in the cytosol. MNXR106707_c, encoded by Soil772|Soil772.peg.2985 or Soil772|Soil772.peg.2992.
- H+ + Nicotinamide adenine dinucleotide - reduced + phenol + O2 <-> Catechol + H2O + Nicotinamide adenine dinucleotide in the cytosol. MNXR113428_c, encoded by Soil772|Soil772.peg.2992.
- D-Xylulose 5-phosphate + D-Erythrose 4-phosphate <-> Glyceraldehyde 3-phosphate + beta-D-Fructose 6-phosphate in the cytosol. MNXR104869_c, encoded by Soil772|Soil772.peg.2320 or Soil772|Soil772.peg.2387.
- beta-D-Fructose 1,6-bisphosphate <-> Glyceraldehyde 3-phosphate + Dihydroxyacetone phosphate in the cytosol. MNXR138345_c, encoded by Soil772|Soil772.peg.2384.
- H2O + Nicotinamide adenine dinucleotide phosphate + Glyceraldehyde 3-phosphate -> 2 H+ + 3-Phospho-D-glycerate + Nicotinamide adenine dinucleotide phosphate - reduced in the cytosol. MNXR106811_c, encoded by Soil772|Soil772.peg.1159 or Soil772|Soil772.peg.2201 or Soil772|Soil772.peg.581.
- 2 Sedoheptulose 7-phosphate + Glyceraldehyde 3-phosphate <-> D-Erythrose 4-phosphate + beta-D-Fructose 6-phosphate in the cytosol. MNXR104715_c, encoded by Soil772|Soil772.peg.2323.
- H2O + D-Erythrose 4-phosphate + Nicotinamide adenine dinucleotide -> 2 H+ + Nicotinamide adenine dinucleotide - reduced + 4-Phospho-D-erythronate in the cytosol. MNXR97842_c, encoded by Soil772|Soil772.peg.2380.
- 4-Phospho-D-erythronate + Nicotinamide adenine dinucleotide <-> H+ + Nicotinamide adenine dinucleotide - reduced + 2-Oxo-3-hydroxy-4-phosphobutanoate in the cytosol. MNXR102495_c, no gene assigned.
- Sedoheptulose 1 7 bisphosphate <-> D-Erythrose 4-phosphate + Dihydroxyacetone phosphate in the cytosol. MNXR99461_c, encoded by Soil772|Soil772.peg.2384.
- O2 + L-Aspartate + Dihydroxyacetone phosphate -> H+ + 2 H2O + Hydrogen peroxide + Quinolinate + Phosphate in the cytosol. MNXR116178_c, encoded by Soil772|Soil772.peg.6.
- H+ + Nicotinamide adenine dinucleotide - reduced + Dihydroxyacetone phosphate -> Glycerol 3-phosphate + Nicotinamide adenine dinucleotide in the cytosol. MNXR99876_c, encoded by Soil772|Soil772.peg.1863.
- 2 D-Glucose 6-phosphate <-> beta-D-Fructose 6-phosphate in the cytosol. MNXR102535_c, encoded by Soil772|Soil772.peg.2322.
- CPD-15979 <-> beta-D-Fructose 6-phosphate in the cytosol. MNXR101382_c, encoded by Soil772|Soil772.peg.2397.
- ATP + beta-D-Fructose 6-phosphate -> H+ + ADP + beta-D-Fructose 1,6-bisphosphate in the cytosol. MNXR138698_c, encoded by Soil772|Soil772.peg.3045.
- H2O + beta-D-Fructose 1,6-bisphosphate -> beta-D-Fructose 6-phosphate + Phosphate in the cytosol. MNXR138109_c, encoded by Soil772|Soil772.peg.2188.
- Diphosphate + beta-D-Fructose 6-phosphate <-> H+ + Phosphate + beta-D-Fructose 1,6-bisphosphate in the cytosol. MNXR139083_c, encoded by Soil772|Soil772.peg.3045.
- ATP + 2 D-Fructose <-> ADP + beta-D-Fructose 6-phosphate in the cytosol. MNXR138998_c, encoded by Soil772|Soil772.peg.2515.
- alpha-D-glucose 6-phosphate <-> beta-D-Fructose 6-phosphate in the cytosol. MNXR102536_c, encoded by Soil772|Soil772.peg.2323 or Soil772|Soil772.peg.2322.
- Beta D glucose 6 phosphate <-> beta-D-Fructose 6-phosphate in the cytosol. MNXR99910_c, encoded by Soil772|Soil772.peg.2323 or Soil772|Soil772.peg.2322.
- H2O + Glyceraldehyde 3-phosphate + Nicotinamide adenine dinucleotide -> 2 H+ + Nicotinamide adenine dinucleotide - reduced + 3-Phospho-D-glycerate in the cytosol. MNXR114174_c, encoded by Soil772|Soil772.peg.1159 or Soil772|Soil772.peg.2201 or Soil772|Soil772.peg.581.
- Sedoheptulose 7-phosphate + ATP <-> H+ + Sedoheptulose 1 7 bisphosphate + ADP in the cytosol. MNXR102510_c, encoded by Soil772|Soil772.peg.3045.
- Sedoheptulose 1 7 bisphosphate + H2O -> 2 Sedoheptulose 7-phosphate + Phosphate in the cytosol. MNXR104279_c, encoded by Soil772|Soil772.peg.2188.
- Alpha-D-Ribose 5-phosphate <-> D-Ribulose 5-phosphate in the cytosol. MNXR104084_c, encoded by Soil772|Soil772.peg.1701.
- H+ + Nicotinamide adenine dinucleotide - reduced + D-Ribulose 5-phosphate -> H2O + 1-deoxy-D-xylulose 5-phosphate + Nicotinamide adenine dinucleotide in the cytosol. MNXR123390_c, encoded by Soil772|Soil772.peg.44 or Soil772|Soil772.peg.2882.
- ATP + Inosine -> H+ + IMP + ADP in the cytosol. MNXR100845_c, encoded by Soil772|Soil772.peg.3062.
- Bicarbonate + Phosphoenolpyruvate -> Oxaloacetate + Phosphate in the cytosol. MNXR116110_c, encoded by Soil772|Soil772.peg.1620.
- Oxaloacetate + L-arogenate <-> L-Aspartate + Prephenate in the cytosol. MNXR107146_c, encoded by Soil772|Soil772.peg.1904.
- L-Citrulline + ATP + L-Aspartate -> H+ + Diphosphate + AMP + N(omega)-(L-Arginino)succinate in the cytosol. MNXR138060_c, encoded by Soil772|Soil772.peg.1126.
- H2O + ATP + L-Glutamine + L-Aspartate -> H+ + Diphosphate + AMP + L-Asparagine + L-Glutamate in the cytosol. MNXR96059_c, encoded by Soil772|Soil772.peg.725.
- L-Asparagine + H2O -> Ammonium + L-Aspartate in the cytosol. MNXR96056_c, encoded by Soil772|Soil772.peg.1373 or Soil772|Soil772.peg.1398 or Soil772|Soil772.peg.1450 or Soil772|Soil772.peg.298.
- H+ + L-Aspartate -> CO2 + Beta-Alanine in the cytosol. MNXR96077_c, encoded by Soil772|Soil772.peg.17 or Soil772|Soil772.peg.189.
- Beta-Alanine + ATP + Pantoate -> 2 H+ + Diphosphate + AMP + (R)-Pantothenate in the cytosol. MNXR141944_c, encoded by Soil772|Soil772.peg.188.
- Carbamoyl phosphate + L-Aspartate -> H+ + N-Carbamoyl-L-aspartate + Phosphate in the cytosol. MNXR96080_c, encoded by Soil772|Soil772.peg.1482.
- H2O + (S)-Dihydroorotate <-> H+ + N-Carbamoyl-L-aspartate in the cytosol. MNXR97428_c, encoded by Soil772|Soil772.peg.1625 or Soil772|Soil772.peg.1855 or Soil772|Soil772.peg.446.
- H2O + O2 + L-Aspartate -> Ammonium + Hydrogen peroxide + Oxaloacetate in the cytosol. MNXR96088_c, encoded by Soil772|Soil772.peg.7.
- O2 + L-Aspartate -> H+ + Hydrogen peroxide + Iminoaspartate in the cytosol. MNXR96094_c, encoded by Soil772|Soil772.peg.7.
- L-Citrulline + ATP + L-Aspartate -> H+ + Diphosphate + AMP + L Argininosuccinate in the cytosol. MNXR95949_c, encoded by Soil772|Soil772.peg.1126.
- L Argininosuccinate -> L-Arginine + Fumarate in the cytosol. MNXR95948_c, encoded by Soil772|Soil772.peg.1122.
- H2O + L-Arginine -> Urea + Ornithine in the cytosol. MNXR95945_c, encoded by Soil772|Soil772.peg.3184.
- Carbamoyl phosphate + Ornithine <-> H+ + L-Citrulline + Phosphate in the cytosol. MNXR102137_c, encoded by Soil772|Soil772.peg.1129.
- Ammonium + ATP + L-Aspartate -> H+ + Diphosphate + AMP + L-Asparagine in the cytosol. MNXR96060_c, encoded by Soil772|Soil772.peg.725.
- ATP + L-Aspartate -> 4-Phospho-L-aspartate + ADP in the cytosol. MNXR96085_c, encoded by Soil772|Soil772.peg.1965 or Soil772|Soil772.peg.2482 or Soil772|Soil772.peg.2611.
- H+ + 4-Phospho-L-aspartate + Nicotinamide adenine dinucleotide phosphate - reduced -> L-Aspartate 4-semialdehyde + Nicotinamide adenine dinucleotide phosphate + Phosphate in the cytosol. MNXR96039_c, encoded by Soil772|Soil772.peg.980.
- L-Homoserine + Nicotinamide adenine dinucleotide phosphate <-> H+ + L-Aspartate 4-semialdehyde + Nicotinamide adenine dinucleotide phosphate - reduced in the cytosol. MNXR100734_c, encoded by Soil772|Soil772.peg.2482.
- L-Homoserine + Nicotinamide adenine dinucleotide <-> H+ + Nicotinamide adenine dinucleotide - reduced + L-Aspartate 4-semialdehyde in the cytosol. MNXR100735_c, encoded by Soil772|Soil772.peg.2482 or Soil772|Soil772.peg.1965.
- Prephenate + Nicotinamide adenine dinucleotide -> Nicotinamide adenine dinucleotide - reduced + CO2 + 3-(4-Hydroxyphenyl)pyruvate in the cytosol. MNXR103121_c, encoded by Soil772|Soil772.peg.15 or Soil772|Soil772.peg.744.
- H+ + Prephenate -> CO2 + H2O + Phenylpyruvate in the cytosol. MNXR138717_c, encoded by Soil772|Soil772.peg.745.
- Nicotinamide adenine dinucleotide phosphate + Prephenate -> CO2 + 3-(4-Hydroxyphenyl)pyruvate + Nicotinamide adenine dinucleotide phosphate - reduced in the cytosol. MNXR103122_c, encoded by Soil772|Soil772.peg.15.
- H+ + DGDP + Phosphoenolpyruvate -> Pyruvate + DGTP in the cytosol. MNXR95613_c, encoded by Soil772|Soil772.peg.2382.
- Adenosine + DGTP -> H+ + AMP + DGDP in the cytosol. MNXR95458_c, encoded by Soil772|Soil772.peg.3062.
- ATP + DGMP <-> DGDP + ADP in the cytosol. MNXR97320_c, encoded by Soil772|Soil772.peg.1683.
- ATP + DGDP -> DGTP + ADP in the cytosol. MNXR96118_c, encoded by Soil772|Soil772.peg.700.
- H2O + DGTP -> H+ + Diphosphate + DGMP in the cytosol. MNXR102049_c, encoded by Soil772|Soil772.peg.1434 or Soil772|Soil772.peg.1463.
- H2O + DGMP -> Deoxyguanosine + Phosphate in the cytosol. MNXR102038_c, encoded by Soil772|Soil772.peg.484.
- ATP + Deoxyguanosine -> H+ + DGMP + ADP in the cytosol. MNXR97323_c, no gene assigned.
- ATP + a nucleoside diphosphate <-> ADP + a nucleoside triphosphate in the cytosol. MNXR106478_c, encoded by Soil772|Soil772.peg.700.
- H2O + L-Homocysteine -> 2 Ammonium + 2-Oxobutanoate + hydrogen sulfide in the cytosol. MNXR139032_c, encoded by Soil772|Soil772.peg.2413.
- H+ + Nicotinamide adenine dinucleotide - reduced + Acetaldehyde -> Ethanol + Nicotinamide adenine dinucleotide in the cytosol. MNXR95725_c, encoded by Soil772|Soil772.peg.852.
- Ethanol + Nicotinamide adenine dinucleotide phosphate <-> H+ + Nicotinamide adenine dinucleotide phosphate - reduced + Acetaldehyde in the cytosol. MNXR95726_c, encoded by Soil772|Soil772.peg.567.
- H2O + Acetaldehyde + Nicotinamide adenine dinucleotide -> 2 H+ + Nicotinamide adenine dinucleotide - reduced + Acetate in the cytosol. MNXR95749_c, encoded by Soil772|Soil772.peg.2201 or Soil772|Soil772.peg.342.
- H2O + Nicotinamide adenine dinucleotide phosphate + Acetaldehyde -> 2 H+ + Acetate + Nicotinamide adenine dinucleotide phosphate - reduced in the cytosol. MNXR95750_c, encoded by Soil772|Soil772.peg.1159.
- Hydrogen peroxide + Ethanol -> 2 H2O + Acetaldehyde in the cytosol. MNXR96457_c, encoded by Soil772|Soil772.peg.154.
- 2-Hydroxymuconate semialdehyde + H2O + Nicotinamide adenine dinucleotide -> 2 H+ + Nicotinamide adenine dinucleotide - reduced + 2-Hydroxymuconate in the cytosol. MNXR126712_c, encoded by Soil772|Soil772.peg.1159.
- 2-Hydroxymuconate <-> 4-oxalocrotonate in the cytosol. MNXR126540_c, no gene assigned.
- H+ + 4-oxalocrotonate -> CO2 + 2-Oxopent-4-enoate in the cytosol. MNXR126192_c, encoded by Soil772|Soil772.peg.3134.
- 2 H+ + NAD(P)H + (S)-1-pyrroline-5-carboxylate -> L-Proline + NAD(P)+ in the cytosol. MNXR140138_c, encoded by Soil772|Soil772.peg.1486.
- L-Proline + Flavin adenine dinucleotide oxidized <-> 1-Pyrroline-5-carboxylate + Flavin adenine dinucleotide reduced in the cytosol. MNXR103187_c, encoded by Soil772|Soil772.peg.2947.
- 2 H+ + 1-Pyrroline-5-carboxylate + Nicotinamide adenine dinucleotide phosphate - reduced -> L-Proline + Nicotinamide adenine dinucleotide phosphate in the cytosol. MNXR102302_c, encoded by Soil772|Soil772.peg.1486.
- L-Proline + Nicotinamide adenine dinucleotide <-> 2 H+ + Nicotinamide adenine dinucleotide - reduced + 1-Pyrroline-5-carboxylate in the cytosol. MNXR102303_c, encoded by Soil772|Soil772.peg.1486.
- L-Proline + Ubiquinone -> H+ + 2 Ubiquinol + (S)-1-pyrroline-5-carboxylate in the cytosol. MNXR140949_c, encoded by Soil772|Soil772.peg.2947.
- 2 H2O + Nicotinamide adenine dinucleotide + (S)-1-pyrroline-5-carboxylate -> H+ + Nicotinamide adenine dinucleotide - reduced + 2 L-Glutamate in the cytosol. MNXR138985_c, encoded by Soil772|Soil772.peg.2947.
- L-Proline + an electron-transfer quinone -> H+ + an electron-transfer quinol + (S)-1-pyrroline-5-carboxylate in the cytosol. MNXR140502_c, encoded by Soil772|Soil772.peg.2947.
- 2 H+ + anthraniloyl-CoA + O2 + 2 NAD(P)H -> 2-amino-5-oxocyclohex-1-enecarboxyl-CoA + H2O + 2 NAD(P)+ in the cytosol. MNXR115703_c, encoded by Soil772|Soil772.peg.125.
- 2 H+ + 2 Nicotinamide adenine dinucleotide - reduced + anthraniloyl-CoA + O2 <-> 2-amino-5-oxocyclohex-1-enecarboxyl-CoA + H2O + 2 Nicotinamide adenine dinucleotide in the cytosol. MNXR108578_c, encoded by Soil772|Soil772.peg.125.
- 2 H+ + anthraniloyl-CoA + O2 + 2 Nicotinamide adenine dinucleotide phosphate - reduced <-> 2-amino-5-oxocyclohex-1-enecarboxyl-CoA + H2O + 2 Nicotinamide adenine dinucleotide phosphate in the cytosol. MNXR108579_c, encoded by Soil772|Soil772.peg.125.
- H+ + 6-Phospho-2-dehydro-D-gluconate + NAD(P)H -> 6-Phospho-D-gluconate + NAD(P)+ in the cytosol. MNXR114898_c, encoded by Soil772|Soil772.peg.981.
- 6-Phospho-D-gluconate + Nicotinamide adenine dinucleotide phosphate -> CO2 + D-Ribulose 5-phosphate + Nicotinamide adenine dinucleotide phosphate - reduced in the cytosol. MNXR100389_c, encoded by Soil772|Soil772.peg.2116.
- 6-Phospho-2-dehydro-D-gluconate + Nicotinamide adenine dinucleotide phosphate - reduced <-> 2 H+ + 6-Phospho-D-gluconate + Nicotinamide adenine dinucleotide phosphate in the cytosol. MNXR102540_c, encoded by Soil772|Soil772.peg.981.
- 6-Phospho-D-gluconate + Nicotinamide adenine dinucleotide -> Nicotinamide adenine dinucleotide - reduced + CO2 + D-Ribulose 5-phosphate in the cytosol. MNXR113581_c, encoded by Soil772|Soil772.peg.2116.
- 6-Phospho-D-gluconate + Nicotinamide adenine dinucleotide <-> H+ + Nicotinamide adenine dinucleotide - reduced + 6-Phospho-2-dehydro-D-gluconate in the cytosol. MNXR107282_c, encoded by Soil772|Soil772.peg.981.
- Beta D glucose 6 phosphate + Nicotinamide adenine dinucleotide <-> H+ + Nicotinamide adenine dinucleotide - reduced + 6-phospho-D-glucono-1,5-lactone in the cytosol. MNXR114219_c, encoded by Soil772|Soil772.peg.2087 or Soil772|Soil772.peg.2325.
- ATP + L-Homoserine -> H+ + O-Phospho-L-homoserine + ADP in the cytosol. MNXR100737_c, encoded by Soil772|Soil772.peg.1966 or Soil772|Soil772.peg.2417.
- O-Phospho-L-homoserine + H2O -> L-Threonine + Phosphate in the cytosol. MNXR104846_c, encoded by Soil772|Soil772.peg.1967.
- L-Threonine -> Glycine + Acetaldehyde in the cytosol. MNXR104833_c, encoded by Soil772|Soil772.peg.1541 or Soil772|Soil772.peg.1565.
- L-Threonine + Nicotinamide adenine dinucleotide -> H+ + Nicotinamide adenine dinucleotide - reduced + L-2-Amino-3-oxobutanoate in the cytosol. MNXR103402_c, encoded by Soil772|Soil772.peg.788.
- L-2-Amino-3-oxobutanoate + Coenzyme A -> Acetyl-CoA + Glycine in the cytosol. MNXR100313_c_2, encoded by Soil772|Soil772.peg.790.
- L-Threonine -> Ammonium + 2-Oxobutanoate in the cytosol. MNXR104714_c, encoded by Soil772|Soil772.peg.1979 or Soil772|Soil772.peg.1995.
- Hydroxymethylglutathione + Nicotinamide adenine dinucleotide <-> H+ + Nicotinamide adenine dinucleotide - reduced + S-Formylglutathione in the cytosol. MNXR99237_c, encoded by Soil772|Soil772.peg.2885.
- H2O + O-Phospho-L-serine -> L-Serine + Phosphate in the cytosol. MNXR103260_c, encoded by Soil772|Soil772.peg.1711.
- Indole + L-Serine -> H2O + L-Tryptophan in the cytosol. MNXR104946_c, encoded by Soil772|Soil772.peg.974.
- L-Serine -> Ammonium + Pyruvate in the cytosol. MNXR104339_c, encoded by Soil772|Soil772.peg.2493 and Soil772|Soil772.peg.2493.
- L-Serine -> D-Serine in the cytosol. MNXR104348_c, encoded by Soil772|Soil772.peg.1995.
- 2 H+ + H2O + N-Formimidoyl-L-glutamate -> N-Formyl-L-glutamate + Ammonium in the cytosol. MNXR99617_c, encoded by Soil772|Soil772.peg.411.
- N-Formyl-L-glutamate + H2O -> Formate + L-Glutamate in the cytosol. MNXR101945_c, encoded by Soil772|Soil772.peg.1163.
- H+ + H2O + 4-Imidazolone-5-propanoate -> N Formimino L glutamate in the cytosol. MNXR137949_c, encoded by Soil772|Soil772.peg.409.
- H2O + N Formimino L glutamate -> N-Formyl-L-glutamate + Ammonium in the cytosol. MNXR139092_c, encoded by Soil772|Soil772.peg.411.
- L-Histidinol + Nicotinamide adenine dinucleotide <-> H+ + Nicotinamide adenine dinucleotide - reduced + L Histidinal in the cytosol. MNXR107887_c, encoded by Soil772|Soil772.peg.960.